One subsystem of ModelinRefCondition_dgdg180_c (bgoli/cbmpy-dev), a genome-scale metabolic model of an organism or community that the file does not name: 11 reactions.
The model file names no subsystems; reactions are grouped by the subsystem or pathway that their identifiers have in BiGG, VMH, KEGG or MetaCyc, so a group may be only a fragment of its pathway.

- ATP [cytosol] + H2O [cytosol] + Fe2+ [periplasm] → ADP [cytosol] + H+ [cytosol] + Phosphate [cytosol] + Fe2+ [cytosol]. iron (II) transport via ABC system (periplasm), no gene assigned.
- ATP [cytosol] + H2O [cytosol] + Co2+ [cytosol] → ADP [cytosol] + H+ [cytosol] + Phosphate [cytosol] + Co2+ [periplasm]. Cobalt (Co+2) ABC transporter (periplasm), no gene assigned.
- ATP [cytosol] + H2O [cytosol] + Sulfate [periplasm] → ADP [cytosol] + H+ [cytosol] + Phosphate [cytosol] + Sulfate [cytosol]. sulfate transport via ABC system (periplasm) (EC 3.6.3.25), no gene assigned.
- H+ [periplasm] + Sodium [cytosol] ⇌ H+ [cytosol] + Sodium [periplasm]. sodium transport out via proton antiport (cytoplasm to periplasm), no gene assigned.
- ATP [cytosol] + H2O [cytosol] + Phosphate [periplasm] → ADP [cytosol] + H+ [cytosol] + 2 Phosphate [cytosol]. phosphate transport via ABC system (uptake, periplasm) (EC 3.6.3.27), no gene assigned.
- H+ [periplasm] + Ammonium [periplasm] → H+ [cytosol] + Ammonium [cytosol]. ammonia ireversible transport (periplasm), no gene assigned.
- H+ [periplasm] + Calcium [cytosol] → H+ [cytosol] + Calcium [periplasm]. calcium (Ca+2) transport out via proton antiport (periplasm), no gene assigned.
- ATP [cytosol] + H2O [cytosol] + magnesium [periplasm] → ADP [cytosol] + H+ [cytosol] + Phosphate [cytosol] + magnesium [cytosol]. magnesium (+2) transport in via P-type Atpase, no gene assigned.
- ATP [cytosol] + H2O [cytosol] + Molybdate [periplasm] → ADP [cytosol] + H+ [cytosol] + Phosphate [cytosol] + Molybdate [cytosol]. molybdate transport via ABC system (periplasm) (EC 3.6.3.29), no gene assigned.
- ATP [cytosol] + H2O [cytosol] + Zinc [cytosol] → ADP [cytosol] + H+ [cytosol] + Phosphate [cytosol] + Zinc [periplasm]. Zinc (Zn+2) ABC transporter (periplasm) (EC 3.6.3.5), no gene assigned.
- ATP [cytosol] + H2O [cytosol] + Zinc [periplasm] → ADP [cytosol] + H+ [cytosol] + Phosphate [cytosol] + Zinc [cytosol]. zinc (Zn+2) transport via ABC system (periplasm) (EC 3.6.3.5), no gene assigned.

Subsystem: Inorganic Ion Transport and Metabolism